AGORA2 Enterococcus faecalis D32: Xenobiotics metabolism
Organism: Enterococcus faecalis D32
38 reactions and 31 genes.

- 5-Aminoimidazole + CO2 <=> 4-Amino-5-imidazolecarboxylic acid + H+ in the cytosol. 5-Amino-4-imidazole carboxylate synthase, encoded by WP_002355939.1.
- Aldophosphamide + H+ + NADH <=> Alcophosphamide + NAD+ in the cytosol. alcophosphamide:NAD+ oxidoreductase, encoded by WP_002365378.1 or EFD32_RS03755 or WP_002357501.1 or EFD32_RS07180.
- H2O + NAD+ + o-Formylbenzoic acid <=> 2 H+ + NADH + Phthalate in the cytosol. 2-carboxybenzaldehyde dehydrogenase, encoded by EFD32_RS05225 or WP_002381968.1.
- H+ + 2,3,5-Trichloro-cis,cis-muconate <=> Hydrochloric Acid + 2,5-Dichloro-carboxymethylenebut-2-en-4-olide in the cytosol. 2-chloro-2,5-dihydro-5-oxofuran-2-acetate lyase, encoded by WP_014862450.1.
- 3-Chloro-cis,cis-muconate + H+ <=> Hydrochloric Acid + 4-Carboxymethylenebut-2-en-4-olide in the cytosol. 3-Chloro-cis,cis-muconate cycloisomerisation, encoded by WP_014862450.1.
- Hydrochloric Acid + trans-2-Chlorodienelactone <=> 2,5-Dichloro-cis,cis-muconate + H+ in the cytosol. 2,5-Dichloro-cis,cis-muconate synthase, encoded by WP_014862450.1.
- Dichloromethane + H2O <=> 2 Hydrochloric Acid + formaldehyde in the cytosol. Dichloromethane chloride-lyase (chloride-hydrolysing), encoded by EFD32_RS11530.
- formaldehyde + Mycothiol + NAD+ <=> H+ + NADH + S-Formylmycothiol in the cytosol. formaldehyde:NAD+ oxidoreductase (mycothiol-formylating), encoded by EFD32_RS05225 or WP_002381968.1.
- 2-Hydroxymuconate semialdehyde + CO2 <=> 3-Carboxy-2-hydroxymuconate semialdehyde + H+ in the cytosol. 3-Carboxy-2-hydroxymuconate semialdehyde decarboxylase, encoded by WP_002355939.1.
- H2O + 2,5-Pyrroledione <=> H+ + Maleamate in the cytosol. cyclic-imide amidohydrolase (decyclicizing), encoded by EFD32_RS11110 or WP_002365023.1.
- Bis(4-chlorophenyl)methane + CO2 <=> Bis(4-chlorophenyl)acetate + H+ in the cytosol. Bis(4-chlorophenyl)methane carboxylase, encoded by WP_002355939.1.
- cis-3-Chloro-2-propene-1-ol + NAD+ <=> cis-3-Chloroallyl aldehyde + H+ + NADH in the cytosol. cis-3-Chloro-2-propene-1-ol:NAD+ oxidoreductase, encoded by EFD32_RS07180 or EFD32_RS03755 or WP_002357501.1 or WP_002365378.1.
- Cyclopropylmelamine + H2O + H+ <=> N-Cyclopropylammeline + Ammonium in the cytosol. Cyromazine hydrolase, encoded by EFD32_RS10700.
- N-Cyclopropylammeline + H2O + H+ <=> N-Cyclopropylammelide + Ammonium in the cytosol. N-Cyclopropylammeline Hydrolase, encoded by EFD32_RS10700.
- N-Cyclopropylammelide + H2O + H+ <=> Cyanuric acid + Cyclopropylamine in the cytosol. N-Cyclopropylammelide Hydrolase, encoded by EFD32_RS10700.
- Cephalosporin C + H2O <=> Acetate + Deacetylcephalosporin C + H+ in the cytosol. Cephalosporin-C acetylhdrolase, encoded by WP_002383919.1.
- 5-Deoxy-5-fluorocytidine + H2O + H+ <=> 5-Deoxy-5-fluorouridine + Ammonium in the cytosol. 5-deoxy-5-fluorocytidine aminohydrolase, encoded by EFD32_RS04165.
- N-Formimino-L-aspartate <=> H2O + Imidazolone acetate in the cytosol. N-Formimino-L-aspartate hydroxylase, encoded by EFD32_RS04435 or WP_002399455.1 or EFD32_RS13255.
- H2O + N-Formimino-L-aspartate <=> N-Formyl-L-aspartate + Ammonium in the cytosol. N-Formimino-L-aspartate iminohydrolase, encoded by EFD32_RS13320.
- 5-Fluorodeoxyuridine + ATP <=> 5-Fluorodeoxyuridine monophosphate + ADP in the cytosol. ATP:5-fluorodeoxyuridine 5-phosphotransferase, encoded by WP_002394772.1.
- 2-Fluoro-cis,cis-muconate + H+ <=> 5-Fluoromuconolactone in the cytosol. 5-fluoromuconolactone lyase (decyclizing), encoded by WP_014862450.1.
- 5-Fluorouracil + H+ + 5-Phospho-alpha-D-ribose 1-diphosphate <=> 5-Fluorouridine monophosphate + Diphosphate in the cytosol. 5-fluorouridine monophosphate:diphosphate phospho-alpha-D-ribosyl-transferase, encoded by EFD32_RS07895 or WP_002382407.1.
- H2O + 2-(2-Hydroxyphenyl)benzenesulfinate <=> 2-Hydroxybiphenyl + H+ + Sulfite in the cytosol. 2-hydroxybiphenyl-2-sulfinate sulfohydrolase, encoded by WP_002365582.1.
- epsilon-Caprolactam + H2O <=> 6-Aminohexanoate in the cytosol. 2-Hydroxy-cyclohexan-1-one amidohydrolase, encoded by EFD32_RS13255 or WP_002399455.1 or EFD32_RS04435.
- H+ + 2-Hydroxy-1,3-benzenedicarboxylic acid <=> CO2 + Salicylic acid, o-Hydroxybenzoic acid in the cytosol. 2-Hydroxyisophthalate Decarboxylase, encoded by WP_002355939.1.
- Chloral Hydrate + H+ + NADH => Trichloroethanol + H2O + NAD+ in the cytosol. Trichloroethanol:NAD+ Oxidoreductase (EC 1.1.1.1), encoded by EFD32_RS07180 or WP_002365378.1 or WP_002357501.1 or EFD32_RS03755.
- 2-Hydroxy-4-hydroxymethyl-benzaldehyde + H2O + NAD+ <=> 4-Hydroxymethylsalicylate + 2 H+ + NADH in the cytosol. 4-Hydroxymethylsalicylaldehyde: NAD+ Oxidoreductase, encoded by EFD32_RS05225 or WP_002381968.1.
- 1-Hydroxy-2-naphthaldehyde + H2O + NAD+ <=> 1-Hydroxy-2-naphthoate + 2 H+ + NADH in the cytosol. 1-Hydroxy-2-naphthaldehyde: NAD+ Oxidoreductase, encoded by EFD32_RS05225 or WP_002381968.1.
- 4-Hydroxy-5-phenyltetrahydro-1,3-oxazin-2-one + NAD+ <=> 5-Phenyl-1,3-oxazinane-2,4-dione + H+ + NADH in the cytosol. 4-hydroxy-5-phenyltetrahydro-1,3-oxazin-2-one:NAD+ oxidoreductase, encoded by WP_002357501.1 or EFD32_RS03755 or WP_002365378.1 or EFD32_RS07180.
- ATP + Deoxy-5-methylcytidylate <=> 5-Methyldeoxycytidine diphosphate + ADP in the cytosol. ATP:5-methyldeoxycytidine-5-phosphate phosphotransferase, encoded by WP_002356761.1.
- H2O + 2-Hydroxy-3-methylbenzaldehyde + NAD+ <=> 3-Methylsalicylate + 2 H+ + NADH in the cytosol. 3-Methylsalicylaldehyde: NAD+ Oxidoreductase, encoded by WP_002381968.1 or EFD32_RS05225.
- 1-Naphthaldehyde + H2O + NAD+ <=> alpha-Naphthoic acid + 2 H+ + NADH in the cytosol. 1-Naphthaldehyde: NAD+ Oxidoreductase, encoded by EFD32_RS05225 or WP_002381968.1.
- 2-Naphthaldehyde + H2O + NAD+ <=> beta-Naphthoic acid + 2 H+ + NADH in the cytosol. 2-Naphthaldehyde: NAD+ Oxidoreductase, encoded by EFD32_RS05225 or WP_002381968.1.
- 2-Phenyl-1,3-propanediol monocarbamate + NAD+ <=> 3-Carbamoyl-2-phenylpropionaldehyde + H+ + NADH in the cytosol. 2-phenyl-1,3-propanediol monocarbamate:NAD+ oxidoreductase, encoded by EFD32_RS07180 or WP_002365378.1 or EFD32_RS03755 or WP_002357501.1.
- ATP + Streptomycin <=> ADP + Streptomycin 6-phosphate in the cytosol. ATP:streptomycin 6-phosphotransferase, encoded by EFD32_RS02980 or WP_002355594.1.
- NAD+ + trans-3-Chloro-2-propene-1-ol <=> H+ + NADH + trans-3-Chloroallyl aldehyde in the cytosol. trans-3-Chloro-2-propene-1-ol:NAD+ oxidoreductase, encoded by WP_002365378.1 or EFD32_RS03755 or WP_002357501.1 or EFD32_RS07180.
- 6-Thioinosine 5-monophosphate + H2O + NAD+ <=> 6-Thioxanthine 5-monophosphate + H+ + NADH in the cytosol. 6-thioinosine 5-monophosphate:NAD+ oxidoreductase, encoded by WP_002355966.1.
- ATP + Viomycin <=> ADP + H+ + O-Phosphoviomycin in the cytosol. ATP:viomycin O-phosphotransferase, encoded by WP_002372260.1 or WP_002387466.1 or WP_002356498.1 or EFD32_RS10515 or WP_002355572.1.